AGORA2 Bifidobacterium asteroides PRL2011: Butanoate metabolism
Organism: Bifidobacterium asteroides PRL2011
5 reactions and 4 genes.

1. R R butanediol dehydrogenase (BTDD_RR), EC 1.1.1.4
   R R 2 3 Butanediol + Nicotinamide adenine dinucleotide <=> (R)-Acetoin + proton + Nicotinamide adenine dinucleotide - reduced  (cytosol)
   Genes: BAST_RS06290 or BAST_RS02210
   MetaNetX MNXR79587

2. acetoacetyl-CoA reductase reversible (PHPB2i)
   Acetoacetyl-CoA + proton + Nicotinamide adenine dinucleotide phosphate - reduced => (S)-3-hydroxybutanoyl-CoA(4-) + Nicotinamide adenine dinucleotide phosphate  (cytosol)
   Genes: BAST_RS08180

3. (S,S)-Butane-2,3-diol:NAD+ oxidoreductase (SBTDOX), EC 1.1.1.76
   (S,S)-2,3-Butanediol + Nicotinamide adenine dinucleotide <=> (S)-Acetoin + proton + Nicotinamide adenine dinucleotide - reduced  (cytosol)
   Genes: BAST_RS02210
   MetaNetX MNXR7182

4. succinate-semialdehyde dehydrogenase (NAD), reversible (SSALxr), EC 1.2.1.16, 1.2.1.24
   Water + Nicotinamide adenine dinucleotide + Succinic semialdehyde <=> 2 proton + Nicotinamide adenine dinucleotide - reduced + Succinate  (cytosol)
   Genes: BAST_RS04040
   MetaNetX MNXR4909

5. succinate-semialdehyde dehydrogenase (NADP), reversible (SSALyr), EC 1.2.1.16
   Water + Nicotinamide adenine dinucleotide phosphate + Succinic semialdehyde <=> 2 proton + Nicotinamide adenine dinucleotide phosphate - reduced + Succinate  (cytosol)
   Genes: BAST_RS04040
   MetaNetX MNXR4910

Genes: BAST_RS06290, BAST_RS02210, BAST_RS08180, BAST_RS04040